Transport, Outer Membrane in an organism or community that the file does not name
Subsystem of SRR9221937.asm1 (Gibbons-Lab/2021_microbiome_course_data), a genome-scale metabolic model of an organism or community that the file does not name. It holds 24 reactions.
The model file names no subsystems; reactions are grouped by the subsystem or pathway that their identifiers have in BiGG, VMH, KEGG or MetaCyc, so a group may be only a fragment of its pathway.

reaction | equation | compartment | EC | gene rule | PMID
2 5 diketo D gluconate transport via diffusion  extracellular to periplasm | 2,5-diketo-D-gluconate [extracellular space] ⇌ 2,5-diketo-D-gluconate [periplasm] | several | - | - | -
3OXOADPt LPAREN ex RPAREN | 3-Oxoadipate [extracellular space] ⇌ 3-Oxoadipate [periplasm] | several | - | - | -
6 acetylthiohexanoic acid transport via diffusion  extracellular to periplasm | 6 acetylthiohexanoic acid [extracellular space] → 6 acetylthiohexanoic acid [periplasm] | several | - | - | -
Adenosine transport via diffusion (extracellular to periplasm) | Adenosine [extracellular space] ⇌ Adenosine [periplasm] | several | - | - | -
Benzyl alcohol transport via diffusion (extraorganism to periplasm) | Benzyl alcohol [periplasm] ⇌ Benzyl alcohol [extracellular space] | several | - | - | -
L Carnosine transport via diffusion  extracellular to periplasm | L-Carnosine [extracellular space] ⇌ L-Carnosine [periplasm] | several | - | - | -
Catechol transport via diffusion  extracellular to periplasm | Catechol [extracellular space] ⇌ Catechol [periplasm] | several | - | - | -
Cinnamic acid transport  diffusion  extra organism | Trans-Cinnamate [extracellular space] ⇌ Trans-Cinnamate [periplasm] | several | - | - | -
Co transport via diffusion (extracellular to periplasm) | Carbon monoxide [extracellular space] ⇌ Carbon monoxide [periplasm] | several | - | none (spontaneous) | -
Ferric-dicitrate transport via ton system (extracellular) | Fe(III)dicitrate [extracellular space] + H+ [periplasm] → Fe(III)dicitrate [periplasm] + H+ [cytosol] | several | - | - | -
Fe-enterobactin transport via ton system (extracellular) | Fe-enterobactin [extracellular space] + H+ [periplasm] → Fe-enterobactin [periplasm] + H+ [cytosol] | several | - | - | -
S 3 Hydroxyacetylthio acid transport diffusion C40  extracellularperiplasm | 3 Hydroxy 4 acetylthiobutanoic acid [periplasm] ⇌ 3 Hydroxy 4 acetylthiobutanoic acid [extracellular space] | several | - | - | -
Indole 3 acetate transport  exterior | Indole 3 acetate [periplasm] ⇌ Indole 3 acetate [extracellular space] | several | - | - | -
Linoleic acid  n C182  transport periplasm | Linoleic acid (all cis C18:2) n-6 [extracellular space] → Linoleic acid (all cis C18:2) n-6 [periplasm] | several | - | - | -
Maltohexaose transport via diffusion (extracellular to periplasm) irreversible | Maltohexaose [extracellular space] → Maltohexaose [periplasm] | several | - | - | -
Nitrogen exchange, diffusion (extra-organism to periplasm) | Nitrogen [extracellular space] ⇌ Nitrogen [periplasm] | several | - | - | -
Octadecenoate (n-C18:1) transport via facilitated irreversible diffusion (extracellular to periplasm) | Octadecenoate (n-C18:1) [extracellular space] → Octadecenoate (n-C18:1) [periplasm] | several | - | - | -
1  Phenyldecanoic acid transport via diffusion  extracellular to periplasm | 10 Phenyldecanoic acid [extracellular space] → 10 Phenyldecanoic acid [periplasm] | several | - | - | -
9 Phenylnonanoic acid transport via diffusion  extracellular to periplasm | 9 Phenylnonanoic acid [extracellular space] → 9 Phenylnonanoic acid [periplasm] | several | - | - | -
6E  Octadec 6 enoic acid transport via facilitated irreversible diffusion  extracellular to periplasm | Petroselaidic acid [extracellular space] → Petroselaidic acid [periplasm] | several | - | - | -
R 3 Hydroxy acid transport diffusion C90  extracellular to periplasm | 3 hydroxynonanoic acid [periplasm] ⇌ 3 hydroxynonanoic acid [extracellular space] | several | - | - | -
Salmochelin S4 Fe III transport via ton system extracellular | H+ [periplasm] + Salmochelin-S4-Fe-III [extracellular space] → H+ [cytosol] + Salmochelin-S4-Fe-III [periplasm] | several | - | - | -
Toluene  outer membrane porin transport | Toluene [extracellular space] ⇌ Toluene [periplasm] | several | - | - | -
Uridine transport via diffusion (extracellular to periplasm) | Uridine [extracellular space] ⇌ Uridine [periplasm] | several | - | - | -